# De Novo Triacylglycerol Biosynthesis TG(i-22:0/20:0/i-17:0) (PW150595)

Organism: Mus musculus
Category: Metabolic
Propagated by homology from PW042767

## Reactions among these elements
1. Dihydroxyacetone phosphate + NADH => Glycerol 3-phosphate + NAD; catalyst: Glycerol-3-phosphate dehydrogenase [NAD(+)], cytoplasmic (Gpd1)
2. Isodocosanoyl-CoA + Glycerol 3-phosphate => Coenzyme A + LysoPA(i-22:0/0:0); catalyst: Glycerol-3-phosphate acyltransferase (Gpam)
3. LysoPA(i-22:0/0:0) + Eicosanoyl-CoA => Coenzyme A + PA(i-22:0/20:0); catalyst: 1-Acyl-sn-glycerol-3-phosphate acyltransferase
4. PA(i-22:0/20:0) + Water => DG(i-22:0/20:0/0:0) + Phosphate; catalyst: Phosphatidate phosphatase
5. DG(i-22:0/20:0/0:0) + Isoheptadecanoyl-CoA => TG(i-22:0/20:0/i-17:0) + Coenzyme A; catalyst: Diacylglycerol O-acyltransferase

## Proteins
Glycerol-3-phosphate dehydrogenase [NAD(+)], cytoplasmic (Gpd1, P13707)

## Metabolites
Coenzyme A; DG(i-22:0/20:0/0:0); Dihydroxyacetone phosphate; Eicosanoyl-CoA; Glycerol 3-phosphate; Hydrogen Ion; Isodocosanoyl-CoA; Isoheptadecanoyl-CoA; LysoPA(i-22:0/0:0); NAD; NADH; PA(i-22:0/20:0); Phosphate; TG(i-22:0/20:0/i-17:0); Water

## Description
A triglyceride (TG, triacylglycerol, TAG, or triacylglyceride) is an ester derived from glycerol and three fatty acids. Triglycerides are the main constituents of body fat in humans and other animals, as well as vegetable fat. They are also present in the blood to enable the bidirectional transference of adipose fat and blood glucose from the liver, and are a major component of human skin oils. (Wikipedia) De novo biosynthesis of triglycerides is also known as the phosphatidic acid pathway, and it is mainly associated with the liver and adipose tissue. All membrane-localized enzymes are coloured dark green in the image. First, dihydroxyacetone phosphate (or glycerone phosphate) from glycolysis is used by the cytosolic enzyme glycerol-3-phosphate dehydrogenase [NAD(+)] to synthesize sn-glycerol 3-phosphate. Second, the mitochondrial outer membrane enzyme glycerol-3-phosphate acyltransferase esterifies an acyl-group to the sn-1 position of sn-glycerol 3-phosphate to form 1-acyl-sn-glycerol 3-phosphate (lysophosphatidic acid or LPA). The next three steps are localized to the endoplasmic reticulum membrane. The enzyme 1-acyl-sn-glycerol-3-phosphate acyltransferase converts LPA into phosphatidic acid (1,2-diacyl-sn-glycerol 3-phosphate) by esterifying an acyl-group to the sn-2 position of the glycerol backbone. Next, magnesium-dependent phosphatidate phosphatase catalyzes the conversion of phosphatidic acid into diacylglycerol. Last, the enzyme diacylglycerol O-acyltransferase synthesizes triacylglycerol from diacylglycerol and a fatty acyl-CoA.